AGORA2 Escherichia coli 0 1304: Vitamin B12 metabolism
Organism: Escherichia coli 0 1304
21 reactions and 16 genes.

reaction | equation | compartment | EC | gene rule | PMID
ADCOBASr: adenosylcobinamide amidohydrolase | adenosyl-cobyric acid + 1-Aminopropan-2-ol <=> Adenosyl cobinamide + Water | cytosol | 3.5.1.90 | WP_001322278.1 | -
ADOCBIK: Adenosyl cobinamide kinase | Adenosyl cobinamide + ATP => Adenosyl cobinamide phosphate + ADP + proton | cytosol | 2.7.1.156 | BD88_RS12215 or (BD88_RS24555 or WP_000951872.1) | -
ACBIPGT: Adenosyl cobinamide phosphate guanyltransferase | Adenosyl cobinamide phosphate + GTP + proton => Adenosine-GDP-cobinamide + Diphosphate | cytosol | 2.7.1.156 | 1005441.3.2772_35.peg | -
ADOCBLS: Adenosylcobalamin 5-phosphate synthase | Adenosine-GDP-cobinamide + N1-(alpha-D-ribosyl)-5,6-dimethylbenzimidazole => Adenosylcobalamin + GMP + proton | cytosol | 3.1.3.73 | 1005441.3.2771_37.peg | -
CBLAT: cob(I)alamin adenosyltransferase | ATP + Cob(I)alamin + proton <=> Adenosylcobalamin + triphosphate(5-) | cytosol | 2.5.1.17 | - | -
CBIAT: Cobinamide adenyltransferase | ATP + Cobinamide + proton <=> Adenosyl cobinamide + triphosphate(5-) | cytosol | 2.5.1.17 | BD88_RS16265 or BD88_RS21230 | -
ADOCBIK2: Adenosyl cobinamide kinase (GTP) | Adenosyl cobinamide + GTP => Adenosyl cobinamide phosphate + GDP + proton | cytosol | 2.7.1.156 | BD88_RS12215 or (WP_000951872.1 or BD88_RS24555) | -
ADCPS1: adenosylcobinamide-phosphate synthase | adenosyl-cobyric acid + 1-Aminopropan-2-ol + ATP => Adenosyl cobinamide + ADP + proton + hydrogenphosphate | cytosol | 6.3.1.10 | 1005441.3.1552.peg | -
ADCPS2: adenosylcobinamide-phosphate synthase | adenosyl-cobyric acid + D-1-Aminopropan-2-ol O-phosphate + ATP => Adenosyl cobinamide phosphate + ADP + proton + hydrogenphosphate | cytosol | 6.3.1.10 | 1005441.3.1552.peg | -
CPC4MT: precorrin-4 C11-methyltransferase | S-Adenosyl-L-methionine + cobalt-precorrin 4 => S-Adenosyl-L-homocysteine + cobalt-precorrin 5 + proton | cytosol | 2.1.1.133 | - | -
P1CM: S adenosyl L methionine precorrin 1 C methyltransferase | S-Adenosyl-L-methionine + Precorrin 1 <=> S-Adenosyl-L-homocysteine + dihydrosirohydrochlorin | cytosol | - | BD88_RS05305 | -
UPP3MT3: S adenosyl L methionine uroporphyrinogen III C methyltransferase | S-Adenosyl-L-methionine + Uroporphyrinogen III <=> S-Adenosyl-L-homocysteine + proton + Precorrin 1 | cytosol | - | BD88_RS05305 | -
SHCHD2: sirohydrochlorin dehydrogenase (NAD) | dihydrosirohydrochlorin + Nicotinamide adenine dinucleotide => proton + Nicotinamide adenine dinucleotide - reduced + sirohydrochlorin | cytosol | 1.3.1.76, 2.1.1.107 | 1005441.3.4259_1.peg or 1005441.3.4259_1.peg | -
SHCHF: sirohydrochlorin ferrochelatase | Fe2+ + sirohydrochlorin => 3 proton + Siroheme | cytosol | 2.1.1.107, 1.3.1.76, 4.99.1.4 | BD88_RS05305 | -
CPC5MT: precorrin-5 C1-methyltransferase | S-Adenosyl-L-methionine + cobalt-precorrin 5 + Water => Acetaldehyde + S-Adenosyl-L-homocysteine + cobalt-precorrin 6 + proton | cytosol | 2.1.1.- | - | -
CPPPGO2: Oxygen Independent coproporphyrinogen-III oxidase | 2 S-Adenosyl-L-methionine + Coproporphyrinogen III => 2 Carbon dioxide + 2 5-Deoxyadenosine + 2 L-methionine + Protoporphyrinogen IX | cytosol | 1.3.99.22 | BD88_RS02470 | -
PPPGO3: protoporphyrinogen oxidase (anaerobic) | 3 Fumarate + Protoporphyrinogen IX => Protoporphyrin + 3 Succinate | cytosol | 1.3.3.4 | BD88_RS02525 | -
CYRDAR: cob(II)yrinic acid a,c-diamide reductase | 2 Cob(II)yrinate a,c diamide + Nicotinamide adenine dinucleotide - reduced => 2 Cob(I)yrinate a,c diamide + proton + Nicotinamide adenine dinucleotide | cytosol | 1.16.8.1 | - | -
CYRDAAT: cob(I)yrinic acid a,c-diamide adenosyltransferase | ATP + Cob(I)yrinate a,c diamide + proton => Adenosyl cobyrinate diamide + triphosphate(5-) | cytosol | 2.5.1.17 | 1005441.3.1912_31.peg or 1005441.3.920_31.peg | -
LTHRK: L threonine kinase | ATP + L-threonine => ADP + proton + L-Threonine O-3-phosphate | cytosol | 2.7.1.177 | - | -
RZ5PP: alpha-ribazole 5-phosphate phosphatase | N1-(5-Phospho-alpha-D-ribosyl)-5,6-dimethylbenzimidazole + Water => hydrogenphosphate + N1-(alpha-D-ribosyl)-5,6-dimethylbenzimidazole | cytosol | 3.1.3.- | BD88_RS21625 | -

Genes: 1005441.3.2772_35.peg, WP_001322278.1, 1005441.3.1552.peg, BD88_RS12215, BD88_RS24555, WP_000951872.1, 1005441.3.2771_37.peg, BD88_RS16265, BD88_RS21230, BD88_RS02470, 1005441.3.1912_31.peg, 1005441.3.920_31.peg, BD88_RS05305, BD88_RS02525, BD88_RS21625, 1005441.3.4259_1.peg